Transport reactions in Homo sapiens (part 16 of 22)
Subsystem of blankName (saracardoso/Metabolic_Models), a genome-scale metabolic model of Homo sapiens. It holds 4034 reactions and 586 genes.

2866. Transport of 9 (10)-Epome, Active Transport (MAR10148)
   9(10)-EpOME [cytosol] + ATP [cytosol] + H2O [cytosol] -> ADP [cytosol] + H+ [cytosol] + Pi [cytosol] + 9(10)-EpOME [extracellular]
   Evidence: PMID 9831619, 5555776, 23104810

2867. Transport of 9 (10)-Epome, Diffusion (MAR10149)
   9(10)-EpOME [cytosol] -> 9(10)-EpOME [extracellular] Closed in the default model.

2868. Transport of 12 (13)-Epome, FATP (MAR10150)
   12(13)-EpOME [cytosol] + ATP [cytosol] + H2O [cytosol] -> ADP [cytosol] + H+ [cytosol] + Pi [cytosol] + 12(13)-EpOME [extracellular]
   Evidence: PMID 9831619, 5555776, 23104810

2869. Transport of 12 (13)-Epome, Diffusion (MAR10151)
   12(13)-EpOME [cytosol] -> 12(13)-EpOME [extracellular] Closed in the default model.

2870. Transport of 6-Oxo-Prostaglandin F1Alpha, Intracellular (MAR10153)
   6-oxo-prostaglandin F1alpha [endoplasmic reticulum] <-> 6-oxo-prostaglandin F1alpha [cytosol]

2871. Transport of 5Beta-Cholestane-3Alpha, 7Alpha, 12Alpha, 24S, 25-Pentol, Active Transport (MAR10155)
   ATP [cytosol] + H2O [cytosol] + 5beta-cholestane-3alpha,7alpha,12alpha,24s,25-pentol [cytosol] -> ADP [cytosol] + H+ [cytosol] + Pi [cytosol] + 5beta-cholestane-3alpha,7alpha,12alpha,24s,25-pentol [extracellular]
   Genes: ABCB11 or ABCC3 or ABCC11 Closed in the default model.

2872. Active Transport of 8-Dehydrocholesterol (MAR10157)
   ATP [cytosol] + H2O [cytosol] + 8-Dehydrocholesterol [cytosol] -> ADP [cytosol] + H+ [cytosol] + Pi [cytosol] + 8-Dehydrocholesterol [extracellular] Closed in the default model.

2873. Transport of 8-Dehydrocholesterol, Diffusion (MAR10158)
   8-Dehydrocholesterol [cytosol] -> 8-Dehydrocholesterol [extracellular] Closed in the default model.

2874. Transport of Acetyl-Alanine (MAR10159)
   N-acetyl-L-alanine [cytosol] -> N-acetyl-L-alanine [extracellular] Closed in the default model.

2875. Transport of N-Acetyl-L-Asparagine (MAR10160)
   N-acetyl-L-asparagine [cytosol] -> N-acetyl-L-asparagine [extracellular] Closed in the default model.

2876. Transport for Beta-Hydroxy-Beta-Methylbutyrate (MAR10161)
   beta-hydroxy-beta-methylbutyrate [cytosol] <-> beta-hydroxy-beta-methylbutyrate [extracellular]

2877. Transport of 6-Trans-Leukotriene B4, Active Transport (MAR10163)
   6-trans-LTB4 [cytosol] + ATP [cytosol] + H2O [cytosol] -> ADP [cytosol] + H+ [cytosol] + Pi [cytosol] + 6-trans-LTB4 [extracellular]
   Evidence: PMID 7966417

2878. Transport of Cis, Cis-11, 14-Eicosadienoyl Coenzyme A, Active Transport (MAR10166)
   ATP [cytosol] + H2O [cytosol] + Cis,Cis-11,14-Eicosadienoic Acid [cytosol] -> ADP [cytosol] + H+ [cytosol] + Pi [cytosol] + Cis,Cis-11,14-Eicosadienoic Acid [extracellular]
   Evidence: PMID 24653705, 9831619, 5555776, 23104810

2879. Transport of Cis, Cis-11, 14-Eicosadienoyl Coenzyme A, Diffusion (MAR10167)
   Cis,Cis-11,14-Eicosadienoic Acid [cytosol] -> Cis,Cis-11,14-Eicosadienoic Acid [extracellular] Closed in the default model.

2880. Transport of Androsterone Sulfate (MAR10169)
   androsterone sulfate [cytosol] <-> androsterone sulfate [extracellular]
   Evidence: PMID 20649839, 16317684

2881. Transport of 5, 12, 20-Trihete, Active Transport (MAR10170)
   5,12,20-TriHETE [cytosol] + ATP [cytosol] + H2O [cytosol] -> ADP [cytosol] + H+ [cytosol] + Pi [cytosol] + 5,12,20-TriHETE [extracellular]
   Evidence: PMID 7966417 Closed in the default model.

2882. Transport of Leukotriene B5, Active Transport (MAR10172)
   ATP [cytosol] + H2O [cytosol] + leukotriene B5 [cytosol] -> ADP [cytosol] + H+ [cytosol] + Pi [cytosol] + leukotriene B5 [extracellular]
   Evidence: PMID 7966417

2883. Intracellular Transport of Cortisone (MAR10175)
   cortisone [endoplasmic reticulum] -> cortisone [cytosol]
   Evidence: PMID 20649839, 16317684 Closed in the default model.

2884. Extracellular Transport of Cortisone (MAR10174)
   cortisone [cytosol] <-> cortisone [extracellular]
   Evidence: PMID 20649839, 16317684

2885. Transport of Dodecanedioic Acid by FATP (MAR10176)
   ATP [cytosol] + H2O [cytosol] + Dodecanedioic Acid [cytosol] -> ADP [cytosol] + H+ [cytosol] + Pi [cytosol] + Dodecanedioic Acid [extracellular]
   Evidence: PMID 24653705, 9831619, 5555776, 23104810 Closed in the default model.

2886. Transport of Dodecanedioic Acid by Diffusion (MAR10177)
   Dodecanedioic Acid [cytosol] <-> Dodecanedioic Acid [extracellular]

2887. Transport of N-Formimidoyl-L-Glutamate (MAR10355)
   N-formimino-L-glutamate [cytosol] -> N-formimino-L-glutamate [extracellular] Closed in the default model.

2888. Transport of Galactitol (MAR10356)
   galactitol [cytosol] <-> galactitol [extracellular]
   Rhea 33146, 33143

2889. Transport of Glycerol-2-Phosphate (MAR10359)
   2 H+ [cytosol] + Glycerol 2-Phosphate [cytosol] -> 2 H+ [extracellular] + Glycerol 2-Phosphate [extracellular] Closed in the default model.

2890. Transport of Hexadecanediocacid by FATP (MAR10368)
   ATP [cytosol] + H2O [cytosol] + Hexadecanediocacid [cytosol] -> ADP [cytosol] + H+ [cytosol] + Pi [cytosol] + Hexadecanediocacid [extracellular]
   Evidence: PMID 24653705, 9831619, 5555776, 23104810

2891. Transport of Hexadecanediocacid by Diffusion (MAR10369)
   Hexadecanediocacid [cytosol] -> Hexadecanediocacid [extracellular]
   Evidence: PMID 10331655, 11478366 Closed in the default model.

2892. Transport of Homogentisate (MAR10370)
   homogentisate [cytosol] <-> homogentisate [extracellular]

2893. Transport of Homocitrulline (MAR10372)
   Homocitrulline [cytosol] <-> Homocitrulline [extracellular]

2894. 3- (3-Hydroxyphenyl)Propionate Transport via Proton Symport, Reversible into Caco 2 Cells (MAR10373)
   H+ [extracellular] + 3-(3-Hydroxy-Phenyl)Propionate [extracellular] <-> H+ [cytosol] + 3-(3-Hydroxy-Phenyl)Propionate [cytosol]
   Evidence: PMID 15479001, 12663291, 12739169
   MetaNetX MNXR100696

2895. Transport of Hexanoate, Peroxisome (MAR10376)
   hexanoyl-CoA [peroxisome] -> hexanoyl-CoA [cytosol] Closed in the default model.

2896. MAR00169
   hexanoyl-CoA [cytosol] <-> hexanoyl-CoA [mitochondria]
   Genes: DBI

2897. Transport of Hexanoate, Cytosol (MAR10375)
   hexanoyl-CoA [cytosol] <-> hexanoyl-CoA [extracellular]

2898. Transport of W-Carboxy Leukotriene B4, Active Transport (MAR10380)
   20-COOH-LTB4 [cytosol] + ATP [cytosol] + H2O [cytosol] -> ADP [cytosol] + H+ [cytosol] + Pi [cytosol] + 20-COOH-LTB4 [extracellular]
   Evidence: PMID 7966417 Closed in the default model.

2899. Transport of W-Hydroxyl Leukotriene B4, Intracellular Transport (MAR10382)
   20-OH-LTB4 [endoplasmic reticulum] + ATP [endoplasmic reticulum] + H2O [endoplasmic reticulum] -> 20-OH-LTB4 [cytosol] + ADP [endoplasmic reticulum] + H+ [endoplasmic reticulum] + Pi [endoplasmic reticulum]
   Evidence: PMID 7966417 Closed in the default model.

2900. Transport of W-Hydroxyl Leukotriene B4, Active Transport (MAR10381)
   20-OH-LTB4 [cytosol] + ATP [cytosol] + H2O [cytosol] -> ADP [cytosol] + H+ [cytosol] + Pi [cytosol] + 20-OH-LTB4 [extracellular]
   Evidence: PMID 7966417 Closed in the default model.

2901. Transport of L-Pipecolic Acid by Sodium Symport, Extracellular (MAR10384)
   Na+ [cytosol] + L-pipecolate [cytosol] <-> Na+ [extracellular] + L-pipecolate [extracellular]
   Evidence: PMID 7464982

2902. Transport of L-Pipecolic Acid by Sodium Symport, Intracellular (MAR10385)
   Na+ [cytosol] + L-pipecolate [cytosol] <-> L-pipecolate [peroxisome] + Na+ [peroxisome]
   Evidence: PMID 7464982

2903. Transport of Lathosterol, Energy Dependant (MAR10386)
   ATP [cytosol] + H2O [cytosol] + lathosterol [cytosol] -> ADP [cytosol] + H+ [cytosol] + Pi [cytosol] + lathosterol [extracellular] Closed in the default model.

2904. Transport of Lathosterol, Diffusion (MAR10387)
   lathosterol [cytosol] <-> lathosterol [extracellular]

2905. Transport of (R)-Mevalonate (MAR10388)
   (R)-mevalonate [cytosol] <-> (R)-mevalonate [extracellular]
   Evidence: PMID 3643925

2906. Transport of N- (Omega)-Hydroxyarginine, Diffusion (MAR10391)
   N-(omega)-hydroxyarginine [cytosol] -> N-(omega)-hydroxyarginine [extracellular] Closed in the default model.

2907. Transport of Phenylacetate by Diffusion (MAR10393)
   phenylacetate [cytosol] <-> phenylacetate [extracellular]

2908. Transport of Erythro-5-Hydroxy-L-Lysinium, Diffusion (MAR10394)
   L-hydroxylysine [cytosol] <-> L-hydroxylysine [extracellular]

2909. Transport of O-Phospho-L-Serine, Diffusion (MAR10396)
   3-phosphoserine [cytosol] <-> 3-phosphoserine [extracellular]

2910. Transport of L-Saccharopinate, Intracellular (MAR10397)
   saccharopine [cytosol] -> saccharopine [mitochondria] Closed in the default model.

2911. Transport of L-Saccharopinate, Extracellular (MAR10398)
   saccharopine [cytosol] -> saccharopine [extracellular] Closed in the default model.

2912. Transport of Sebacic Acid by Diffusion (MAR10399)
   Sebacicacid [cytosol] <-> Sebacicacid [extracellular]
   Evidence: PMID 20086080, 16829065, 19801636, 10446294

2913. Transport of Suberic Acid by Diffusion (MAR10400)
   Suberic Acid [cytosol] <-> Suberic Acid [extracellular]
   Evidence: PMID 20086080, 16829065, 19801636, 10446294

2914. Transport of Cis-5, 8-Tetradecadienoic Acid, Active Transport (MAR10401)
   ATP [cytosol] + H2O [cytosol] + Cia-5,8, Tetradecadienoic Acid [cytosol] -> ADP [cytosol] + H+ [cytosol] + Pi [cytosol] + Cia-5,8, Tetradecadienoic Acid [extracellular]
   Evidence: PMID 24653705, 9831619, 5555776, 23104810 Closed in the default model.

2915. Transport of Cis-5, 8-Tetradecadienoic Acid, Diffusion (MAR10402)
   Cia-5,8, Tetradecadienoic Acid [cytosol] -> Cia-5,8, Tetradecadienoic Acid [extracellular] Closed in the default model.

2916. Transport of L-Threonate by Active Transport (MAR10404)
   ATP [cytosol] + H2O [cytosol] + threonate [cytosol] -> ADP [cytosol] + H+ [cytosol] + Pi [cytosol] + threonate [extracellular]
   Evidence: PMID 10420182 Closed in the default model.

2917. Transport of Urocanate (MAR10408)
   urocanate [cytosol] <-> urocanate [extracellular]

2918. Transport of W-Hydroxyl Arachidonic Acid, Intracellular (MAR10411)
   10-HETE [endoplasmic reticulum] + ATP [endoplasmic reticulum] + H2O [endoplasmic reticulum] -> 10-HETE [cytosol] + ADP [endoplasmic reticulum] + H+ [endoplasmic reticulum] + Pi [endoplasmic reticulum]
   Evidence: PMID 24653705, 9831619, 5555776, 23104810 Closed in the default model.

2919. Transport of Acetyl Isoleucine, Intracellular (MAR10413)
   Acetyl Isoleucine (Chemspider Id: 9964364) [mitochondria] -> Acetyl Isoleucine (Chemspider Id: 9964364) [cytosol] Closed in the default model.

2920. Transport of Acetyl Isoleucine, Extracellular (MAR10414)
   Acetyl Isoleucine (Chemspider Id: 9964364) [cytosol] -> Acetyl Isoleucine (Chemspider Id: 9964364) [extracellular] Closed in the default model.

2921. Transport of Acetyl Leucine, Intracellular (MAR10417)
   N-Acetylleucine [mitochondria] -> N-Acetylleucine [cytosol] Closed in the default model.

2922. Transport of Acetyl Leucine, Extracellular (MAR10418)
   N-Acetylleucine [cytosol] -> N-Acetylleucine [extracellular] Closed in the default model.

2923. Transport of Acetyl Homoserine, Intracellular (MAR10420)
   Acetylhomoserine [mitochondria] -> Acetylhomoserine [cytosol] Closed in the default model.

2924. Transport of Acetyl Homoserine, Extracellular (MAR10421)
   Acetylhomoserine [cytosol] -> Acetylhomoserine [extracellular] Closed in the default model.

2925. Transport of Phenylacetylglycine, Extracellular (MAR10423)
   Phenylacetylglycine_phacgly [cytosol] -> Phenylacetylglycine_phacgly [extracellular] Closed in the default model.

2926. Transport of Estriol (MAR10425)
   ATP [cytosol] + estriol [cytosol] + H2O [cytosol] -> ADP [cytosol] + estriol [extracellular] + H+ [cytosol] + Pi [cytosol]
   Evidence: PMID 19489700 Closed in the default model.

2927. P-Cresol Uptake into the Liver (MAR10465)
   P-Cresol [extracellular] -> P-Cresol [cytosol]
   Evidence: PMID 21343587

2928. Transport of Trehalose, Reversible (MAR10481)
   trehalose [extracellular] -> trehalose [cytosol]
   Evidence: PMID 12065209 Closed in the default model.

2929. Transport of 16Alpha-Hydroxyestrone (MAR10482)
   16alpha-hydroxyestrone [cytosol] <-> 16alpha-hydroxyestrone [extracellular]
   Evidence: PMID 24870542

2930. Transport of Maltotetraose, Reversible (MAR10484)
   maltotetraose [extracellular] <-> maltotetraose [cytosol]
   Evidence: PMID 24870542
   MetaNetX MNXR101361

2931. Transport of 6,7-Dihydrobiopterin (MAR10488)
   dihydrobiopterin [cytosol] <-> dihydrobiopterin [extracellular]
   Evidence: PMID 24870542

2932. Transport of AlaArgCys, Extracellular (MAR10739)
   H+ [extracellular] + Alanyl-Arginyl-Cysteine [extracellular] -> H+ [cytosol] + Alanyl-Arginyl-Cysteine [cytosol]
   Genes: SLC15A1 or SLC15A2 Closed in the default model.

2933. Transport of AlaArgGly, Extracellular (MAR10740)
   H+ [extracellular] + Alanyl-Arginyl-Glycine [extracellular] -> H+ [cytosol] + Alanyl-Arginyl-Glycine [cytosol]
   Genes: SLC15A1 or SLC15A2 Closed in the default model.

2934. Transport of AlaAsnLeu, Extracellular (MAR10741)
   H+ [extracellular] + Alanyl-Asparaginyl-Leucine [extracellular] -> H+ [cytosol] + Alanyl-Asparaginyl-Leucine [cytosol]
   Genes: SLC15A1 or SLC15A2 Closed in the default model.

2935. Transport of AlaGlyLys, Extracellular (MAR10742)
   H+ [extracellular] + Alanyl-Glycyl-Lysine [extracellular] -> H+ [cytosol] + Alanyl-Glycyl-Lysine [cytosol]
   Genes: SLC15A1 or SLC15A2 Closed in the default model.

2936. Transport of AlaHisAla, Extracellular (MAR10743)
   H+ [extracellular] + Alanyl-Histidyl-Alanine [extracellular] -> H+ [cytosol] + Alanyl-Histidyl-Alanine [cytosol]
   Genes: SLC15A1 or SLC15A2 Closed in the default model.

2937. Transport of AlaLysThr, Extracellular (MAR10744)
   H+ [extracellular] + Alanyl-Lysine-Threonine [extracellular] -> H+ [cytosol] + Alanyl-Lysine-Threonine [cytosol]
   Genes: SLC15A1 or SLC15A2 Closed in the default model.

2938. Transport of ArgAlaAla, Extracellular (MAR10745)
   H+ [extracellular] + Arginyl-Alanyl-Alanine [extracellular] -> H+ [cytosol] + Arginyl-Alanyl-Alanine [cytosol]
   Genes: SLC15A1 or SLC15A2 Closed in the default model.

2939. Transport of ArgAlaPhe, Extracellular (MAR10746)
   H+ [extracellular] + Arginyl-Alanine-Phenylalanine [extracellular] -> H+ [cytosol] + Arginyl-Alanine-Phenylalanine [cytosol]
   Genes: SLC15A1 or SLC15A2 Closed in the default model.

2940. Transport of ArgAlaThr, Extracellular (MAR10747)
   H+ [extracellular] + Arginyl-Alanyl-Threonine [extracellular] -> H+ [cytosol] + Arginyl-Alanyl-Threonine [cytosol]
   Genes: SLC15A1 or SLC15A2 Closed in the default model.

2941. Transport of ArgArg, Extracellular (MAR10748)
   H+ [extracellular] + Arginyl-Arginine [extracellular] -> H+ [cytosol] + Arginyl-Arginine [cytosol]
   Genes: SLC15A1 or SLC15A2 Closed in the default model.

2942. Transport of ArgArgLys, Extracellular (MAR10749)
   H+ [extracellular] + Arginyl-Arginyl-Lysine [extracellular] -> H+ [cytosol] + Arginyl-Arginyl-Lysine [cytosol]
   Genes: SLC15A1 or SLC15A2 Closed in the default model.

2943. Transport of ArgArgMet, Extracellular (MAR10750)
   H+ [extracellular] + Arginyl-Arginyl-Metheonine [extracellular] -> H+ [cytosol] + Arginyl-Arginyl-Metheonine [cytosol]
   Genes: SLC15A1 or SLC15A2 Closed in the default model.

2944. Transport of ArgCysGly, Extracellular (MAR10751)
   H+ [extracellular] + Arginyl-Cystinyl-Glycine [extracellular] -> H+ [cytosol] + Arginyl-Cystinyl-Glycine [cytosol]
   Genes: SLC15A1 or SLC15A2 Closed in the default model.

2945. Transport of ArgCysSer, Extracellular (MAR10752)
   H+ [extracellular] + Arginyl-Cystinyl-Serine [extracellular] -> H+ [cytosol] + Arginyl-Cystinyl-Serine [cytosol]
   Genes: SLC15A1 or SLC15A2 Closed in the default model.

2946. Transport of ArgGluGlu, Extracellular (MAR10753)
   H+ [extracellular] + Arginyl-Glutamyl-Glutamate [extracellular] -> H+ [cytosol] + Arginyl-Glutamyl-Glutamate [cytosol]
   Genes: SLC15A1 or SLC15A2 Closed in the default model.

2947. Transport of ArgGluPro, Extracellular (MAR10754)
   H+ [extracellular] + Arginyl-Glutamyl-Proline [extracellular] -> H+ [cytosol] + Arginyl-Glutamyl-Proline [cytosol]
   Genes: SLC15A1 or SLC15A2 Closed in the default model.

2948. Transport of ArgGlyGly, Extracellular (MAR10755)
   H+ [extracellular] + Arginyl-Glycyl-Glycine [extracellular] -> H+ [cytosol] + Arginyl-Glycyl-Glycine [cytosol]
   Genes: SLC15A1 or SLC15A2 Closed in the default model.

2949. Transport of ArgHisThr, Extracellular (MAR10756)
   H+ [extracellular] + Arginyl-Histidyl-Threonine [extracellular] -> H+ [cytosol] + Arginyl-Histidyl-Threonine [cytosol]
   Genes: SLC15A1 or SLC15A2 Closed in the default model.

2950. Transport of ArgLeuPhe, Extracellular (MAR10757)
   H+ [extracellular] + Arginyl-Leucyl-Phenylalanine [extracellular] -> H+ [cytosol] + Arginyl-Leucyl-Phenylalanine [cytosol]
   Genes: SLC15A1 or SLC15A2 Closed in the default model.

2951. Transport of ArgLysAsp, Extracellular (MAR10758)
   H+ [extracellular] + Arginyl-Lysyl-Aspartate [extracellular] -> H+ [cytosol] + Arginyl-Lysyl-Aspartate [cytosol]
   Genes: SLC15A1 or SLC15A2 Closed in the default model.

2952. Transport of ArgPheArg, Extracellular (MAR10759)
   H+ [extracellular] + Arginyl-Phenylalanine-Arginine [extracellular] -> H+ [cytosol] + Arginyl-Phenylalanine-Arginine [cytosol]
   Genes: SLC15A1 or SLC15A2 Closed in the default model.

2953. Transport of ArgProMet, Extracellular (MAR10760)
   H+ [extracellular] + Arginyl-Prolyl-Methionine [extracellular] -> H+ [cytosol] + Arginyl-Prolyl-Methionine [cytosol]
   Genes: SLC15A1 or SLC15A2 Closed in the default model.

2954. Transport of ArgProThr, Extracellular (MAR10761)
   H+ [extracellular] + Arginyl-Prolyl-Threonine [extracellular] -> H+ [cytosol] + Arginyl-Prolyl-Threonine [cytosol]
   Genes: SLC15A1 or SLC15A2 Closed in the default model.

2955. Transport of ArgSerSer, Extracellular (MAR10762)
   H+ [extracellular] + Arginyl-Seryl-Serine [extracellular] -> H+ [cytosol] + Arginyl-Seryl-Serine [cytosol]
   Genes: SLC15A1 or SLC15A2 Closed in the default model.

2956. Transport of ArgtyrVal, Extracellular (MAR10763)
   H+ [extracellular] + Argtyrval [extracellular] -> H+ [cytosol] + Argtyrval [cytosol]
   Genes: SLC15A1 or SLC15A2 Closed in the default model.

2957. Transport of ArgValCys, Extracellular (MAR10764)
   H+ [extracellular] + Arginyl-Valyl-Cysteine [extracellular] -> H+ [cytosol] + Arginyl-Valyl-Cysteine [cytosol]
   Genes: SLC15A1 or SLC15A2 Closed in the default model.

2958. Transport of ArgValTrp, Extracellular (MAR10765)
   H+ [extracellular] + Arginyl-Valyl-Tryptophan [extracellular] -> H+ [cytosol] + Arginyl-Valyl-Tryptophan [cytosol]
   Genes: SLC15A1 or SLC15A2 Closed in the default model.

2959. Transport of AsnAsnArg, Extracellular (MAR10766)
   H+ [extracellular] + Asparaginyl-Asparaginyl-Arginine [extracellular] -> H+ [cytosol] + Asparaginyl-Asparaginyl-Arginine [cytosol]
   Genes: SLC15A1 or SLC15A2 Closed in the default model.

2960. Transport of AsnCysCys, Extracellular (MAR10767)
   H+ [extracellular] + Asparaginyl-Cysteinyl-Cysteine [extracellular] -> H+ [cytosol] + Asparaginyl-Cysteinyl-Cysteine [cytosol]
   Genes: SLC15A1 or SLC15A2 Closed in the default model.

2961. Transport of AsnMetPro, Extracellular (MAR10768)
   H+ [extracellular] + Asparaginyl-Methionyl-Proline [extracellular] -> H+ [cytosol] + Asparaginyl-Methionyl-Proline [cytosol]
   Genes: SLC15A1 or SLC15A2 Closed in the default model.

2962. Transport of AsnPheAsp, Extracellular (MAR10769)
   H+ [extracellular] + Asparaginyl-Phenylalanyl-Aspartate [extracellular] -> H+ [cytosol] + Asparaginyl-Phenylalanyl-Aspartate [cytosol]
   Genes: SLC15A1 or SLC15A2 Closed in the default model.

2963. Transport of AsnPheCys, Extracellular (MAR10770)
   H+ [extracellular] + Asparaginyl-Phenylalanyl-Cysteine [extracellular] -> H+ [cytosol] + Asparaginyl-Phenylalanyl-Cysteine [cytosol]
   Genes: SLC15A1 or SLC15A2 Closed in the default model.

2964. Transport of AsntyrGly, Extracellular (MAR10771)
   H+ [extracellular] + Asparaginyl-Tyrosyl-Glycine [extracellular] -> H+ [cytosol] + Asparaginyl-Tyrosyl-Glycine [cytosol]
   Genes: SLC15A1 or SLC15A2 Closed in the default model.

2965. Transport of AsntyrPhe, Extracellular (MAR10772)
   H+ [extracellular] + Asparaginyl-Tyrosyl-Phenylalanine [extracellular] -> H+ [cytosol] + Asparaginyl-Tyrosyl-Phenylalanine [cytosol]
   Genes: SLC15A1 or SLC15A2 Closed in the default model.

2966. Transport of AsntyrThr, Extracellular (MAR10773)
   H+ [extracellular] + Asparaginyl-Tyrosyl-Threonine [extracellular] -> H+ [cytosol] + Asparaginyl-Tyrosyl-Threonine [cytosol]
   Genes: SLC15A1 or SLC15A2 Closed in the default model.

2967. Transport of AspAlaArg, Extracellular (MAR10774)
   H+ [extracellular] + Asparaginyl-Alanyl-Arginine [extracellular] -> H+ [cytosol] + Asparaginyl-Alanyl-Arginine [cytosol]
   Genes: SLC15A1 or SLC15A2 Closed in the default model.

2968. Transport of AspAsnGlu, Extracellular (MAR10775)
   H+ [extracellular] + Aspartyl-Asparaginyl-Glutamate [extracellular] -> H+ [cytosol] + Aspartyl-Asparaginyl-Glutamate [cytosol]
   Genes: SLC15A1 or SLC15A2 Closed in the default model.

2969. Transport of AspGlu, Extracellular (MAR10776)
   H+ [extracellular] + Aspartyl-Glutamate [extracellular] -> H+ [cytosol] + Aspartyl-Glutamate [cytosol]
   Genes: SLC15A1 or SLC15A2 Closed in the default model.

2970. Transport of AspGluPro, Extracellular (MAR10777)
   H+ [extracellular] + Aspartyl-Glutamyl-Proline [extracellular] -> H+ [cytosol] + Aspartyl-Glutamyl-Proline [cytosol]
   Genes: SLC15A1 or SLC15A2 Closed in the default model.

2971. Transport of AspGluTrp, Extracellular (MAR10778)
   H+ [extracellular] + Aspartyl-Glutamyl-Tryptophan [extracellular] -> H+ [cytosol] + Aspartyl-Glutamyl-Tryptophan [cytosol]
   Genes: SLC15A1 or SLC15A2 Closed in the default model.

2972. Transport of AspHisCys, Extracellular (MAR10779)
   H+ [extracellular] + Aspartyl-Histidyl-Cysteine [extracellular] -> H+ [cytosol] + Aspartyl-Histidyl-Cysteine [cytosol]
   Genes: SLC15A1 or SLC15A2 Closed in the default model.

2973. Transport of AspHisPro, Extracellular (MAR10780)
   H+ [extracellular] + Aspartyl-Histidyl-Proline [extracellular] -> H+ [cytosol] + Aspartyl-Histidyl-Proline [cytosol]
   Genes: SLC15A1 or SLC15A2 Closed in the default model.

2974. Transport of AspLysGlu, Extracellular (MAR10781)
   H+ [extracellular] + Aspartyl-Lysyl-Glutamate [extracellular] -> H+ [cytosol] + Aspartyl-Lysyl-Glutamate [cytosol]
   Genes: SLC15A1 or SLC15A2 Closed in the default model.

2975. Transport of AspLysHis, Extracellular (MAR10782)
   H+ [extracellular] + Aspartyl-Lysyl-Histidine [extracellular] -> H+ [cytosol] + Aspartyl-Lysyl-Histidine [cytosol]
   Genes: SLC15A1 or SLC15A2 Closed in the default model.

2976. Transport of AspMetAsp, Extracellular (MAR10783)
   H+ [extracellular] + Aspartyl-Methionyl-Aspartate [extracellular] -> H+ [cytosol] + Aspartyl-Methionyl-Aspartate [cytosol]
   Genes: SLC15A1 or SLC15A2 Closed in the default model.

2977. Transport of AspProLys, Extracellular (MAR10784)
   H+ [extracellular] + Aspartyl-Prolyl-Lysine [extracellular] -> H+ [cytosol] + Aspartyl-Prolyl-Lysine [cytosol]
   Genes: SLC15A1 or SLC15A2 Closed in the default model.

2978. Transport of AspValAsn, Extracellular (MAR10785)
   H+ [extracellular] + Aspartyl-Valyl-Asparagine [extracellular] -> H+ [cytosol] + Aspartyl-Valyl-Asparagine [cytosol]
   Genes: SLC15A1 or SLC15A2 Closed in the default model.

2979. Transport of CysAsnMet, Extracellular (MAR10786)
   H+ [extracellular] + Cystyl-Asparaginyl-Methionine [extracellular] -> H+ [cytosol] + Cystyl-Asparaginyl-Methionine [cytosol]
   Genes: SLC15A1 or SLC15A2 Closed in the default model.

2980. Transport of CysAspPhe, Extracellular (MAR10787)
   H+ [extracellular] + Cystyl-Aspartyl-Phenylalanine [extracellular] -> H+ [cytosol] + Cystyl-Aspartyl-Phenylalanine [cytosol]
   Genes: SLC15A1 or SLC15A2 Closed in the default model.

2981. Transport of CysCys, Extracellular (MAR10788)
   H+ [extracellular] + Cystyl-Cysteine [extracellular] -> H+ [cytosol] + Cystyl-Cysteine [cytosol]
   Genes: SLC15A1 or SLC15A2 Closed in the default model.

2982. Transport of CysGlnMet, Extracellular (MAR10789)
   H+ [extracellular] + Cystyl-Glutaminyl-Methionine [extracellular] -> H+ [cytosol] + Cystyl-Glutaminyl-Methionine [cytosol]
   Genes: SLC15A1 or SLC15A2 Closed in the default model.

2983. Transport of CysGluHis, Extracellular (MAR10790)
   H+ [extracellular] + Cystyl-Glutamyl-Histidine [extracellular] -> H+ [cytosol] + Cystyl-Glutamyl-Histidine [cytosol]
   Genes: SLC15A1 or SLC15A2 Closed in the default model.

2984. Transport of CysGluTrp, Extracellular (MAR10791)
   H+ [extracellular] + Cystyl-Glutamyl-Tryptophan [extracellular] -> H+ [cytosol] + Cystyl-Glutamyl-Tryptophan [cytosol]
   Genes: SLC15A1 or SLC15A2 Closed in the default model.

2985. Transport of CysLeuThr, Extracellular (MAR10792)
   H+ [extracellular] + Cystyl-Leucyl-Threonine [extracellular] -> H+ [cytosol] + Cystyl-Leucyl-Threonine [cytosol]
   Genes: SLC15A1 or SLC15A2 Closed in the default model.

2986. Transport of CysSerMet, Extracellular (MAR10793)
   H+ [extracellular] + Cystyl-Seryl-Methionine [extracellular] -> H+ [cytosol] + Cystyl-Seryl-Methionine [cytosol]
   Genes: SLC15A1 or SLC15A2 Closed in the default model.

2987. Transport of CystyrAsn, Extracellular (MAR10794)
   H+ [extracellular] + Cystyl-Tyrosyl-Asparagine [extracellular] -> H+ [cytosol] + Cystyl-Tyrosyl-Asparagine [cytosol]
   Genes: SLC15A1 or SLC15A2 Closed in the default model.

2988. Transport of GlnAsnGln, Extracellular (MAR10795)
   H+ [extracellular] + Glutaminyl-Asparaginyl-Glutamine [extracellular] -> H+ [cytosol] + Glutaminyl-Asparaginyl-Glutamine [cytosol]
   Genes: SLC15A1 or SLC15A2 Closed in the default model.

2989. Transport of GlnHisHis, Extracellular (MAR10796)
   H+ [extracellular] + Glutaminyl-Histidyl-Histidine [extracellular] -> H+ [cytosol] + Glutaminyl-Histidyl-Histidine [cytosol]
   Genes: SLC15A1 or SLC15A2 Closed in the default model.

2990. Transport of GlnHisLys, Extracellular (MAR10797)
   H+ [extracellular] + Glutaminyl-Histidyl-Lysine [extracellular] -> H+ [cytosol] + Glutaminyl-Histidyl-Lysine [cytosol]
   Genes: SLC15A1 or SLC15A2 Closed in the default model.

2991. Transport of GlnLysLys, Extracellular (MAR10798)
   H+ [extracellular] + Glutaminyl-Lysyl-Lysine [extracellular] -> H+ [cytosol] + Glutaminyl-Lysyl-Lysine [cytosol]
   Genes: SLC15A1 or SLC15A2 Closed in the default model.

2992. Transport of GlnLysTrp, Extracellular (MAR10799)
   H+ [extracellular] + Glutaminyl-Lysyl-Tryptophan [extracellular] -> H+ [cytosol] + Glutaminyl-Lysyl-Tryptophan [cytosol]
   Genes: SLC15A1 or SLC15A2 Closed in the default model.

2993. Transport of GlnProGlu, Extracellular (MAR10800)
   H+ [extracellular] + Glutaminyl-Prolyl-Glutamate [extracellular] -> H+ [cytosol] + Glutaminyl-Prolyl-Glutamate [cytosol]
   Genes: SLC15A1 or SLC15A2 Closed in the default model.

2994. Transport of GlnTrpGlu, Extracellular (MAR10801)
   H+ [extracellular] + Glutaminyl-Tryptophanyl-Glutamate [extracellular] -> H+ [cytosol] + Glutaminyl-Tryptophanyl-Glutamate [cytosol]
   Genes: SLC15A1 or SLC15A2 Closed in the default model.

2995. Transport of GlntyrLeu, Extracellular (MAR10802)
   H+ [extracellular] + Glutaminyl-Tyrosyl-Leucine [extracellular] -> H+ [cytosol] + Glutaminyl-Tyrosyl-Leucine [cytosol]
   Genes: SLC15A1 or SLC15A2 Closed in the default model.

2996. Transport of GluArgLeu, Extracellular (MAR10803)
   H+ [extracellular] + Glutaminyl-Arginyl-Leucine [extracellular] -> H+ [cytosol] + Glutaminyl-Arginyl-Leucine [cytosol]
   Genes: SLC15A1 or SLC15A2 Closed in the default model.

2997. Transport of GluAsnLeu, Extracellular (MAR10804)
   H+ [extracellular] + Glutaminyl-Asparaginyl-Leucine [extracellular] -> H+ [cytosol] + Glutaminyl-Asparaginyl-Leucine [cytosol]
   Genes: SLC15A1 or SLC15A2 Closed in the default model.

2998. Transport of GluGlu, Extracellular (MAR10805)
   H+ [extracellular] + Glutamyl-Glutamate [extracellular] -> H+ [cytosol] + Glutamyl-Glutamate [cytosol]
   Genes: SLC15A1 or SLC15A2 Closed in the default model.

2999. Transport of GluIleLys, Extracellular (MAR10806)
   H+ [extracellular] + Glutamyl-Isoleucyl-Lysine [extracellular] -> H+ [cytosol] + Glutamyl-Isoleucyl-Lysine [cytosol]
   Genes: SLC15A1 or SLC15A2 Closed in the default model.

3000. Transport of GluLeu, Extracellular (MAR10807)
   H+ [extracellular] + Glutamyl-Leucine [extracellular] -> H+ [cytosol] + Glutamyl-Leucine [cytosol]
   Genes: SLC15A1 or SLC15A2 Closed in the default model.

3001. Transport of GluMet, Extracellular (MAR10808)
   H+ [extracellular] + Glutamyl-Methionine [extracellular] -> H+ [cytosol] + Glutamyl-Methionine [cytosol]
   Genes: SLC15A1 or SLC15A2 Closed in the default model.

3002. Transport of GluMetHis, Extracellular (MAR10809)
   H+ [extracellular] + Glutamyl-Methioninyl-Histidine [extracellular] -> H+ [cytosol] + Glutamyl-Methioninyl-Histidine [cytosol]
   Genes: SLC15A1 or SLC15A2 Closed in the default model.

3003. Transport of GluThr, Extracellular (MAR10810)
   H+ [extracellular] + Glutamyl-Threonine [extracellular] -> H+ [cytosol] + Glutamyl-Threonine [cytosol]
   Genes: SLC15A1 or SLC15A2 Closed in the default model.

3004. Transport of GluThrLys, Extracellular (MAR10811)
   H+ [extracellular] + Glutamyl-Threonyl-Lysine [extracellular] -> H+ [cytosol] + Glutamyl-Threonyl-Lysine [cytosol]
   Genes: SLC15A1 or SLC15A2 Closed in the default model.

3005. Transport of GluTrpAla, Extracellular (MAR10812)
   H+ [extracellular] + Glutamyl-Tryptophanyl-Alanine [extracellular] -> H+ [cytosol] + Glutamyl-Tryptophanyl-Alanine [cytosol]
   Genes: SLC15A1 or SLC15A2 Closed in the default model.

3006. Transport of GlyHisAsn, Extracellular (MAR10813)
   H+ [extracellular] + Glycyl-Histidyl-Asparagine [extracellular] -> H+ [cytosol] + Glycyl-Histidyl-Asparagine [cytosol]
   Genes: SLC15A1 or SLC15A2 Closed in the default model.

3007. Transport of GlyHisLys, Extracellular (MAR10814)
   H+ [extracellular] + Glycyl-Histidyl-Lysine [extracellular] -> H+ [cytosol] + Glycyl-Histidyl-Lysine [cytosol]
   Genes: SLC15A1 or SLC15A2 Closed in the default model.

3008. Transport of GlyLysCys, Extracellular (MAR10815)
   H+ [extracellular] + Glycyl-Lysyl-Cysteine [extracellular] -> H+ [cytosol] + Glycyl-Lysyl-Cysteine [cytosol]
   Genes: SLC15A1 or SLC15A2 Closed in the default model.

3009. Transport of GlyLysPhe, Extracellular (MAR10816)
   H+ [extracellular] + Glycyl-Lysyl-Phenylalanine [extracellular] -> H+ [cytosol] + Glycyl-Lysyl-Phenylalanine [cytosol]
   Genes: SLC15A1 or SLC15A2 Closed in the default model.

3010. Transport of GlytyrLys, Extracellular (MAR10817)
   H+ [extracellular] + Glycyl-Tyrosyl-Lysine [extracellular] -> H+ [cytosol] + Glycyl-Tyrosyl-Lysine [cytosol]
   Genes: SLC15A1 or SLC15A2 Closed in the default model.

3011. Transport of GlyValHis, Extracellular (MAR10818)
   H+ [extracellular] + Glycyl-Valyl-Histidine [extracellular] -> H+ [cytosol] + Glycyl-Valyl-Histidine [cytosol]
   Genes: SLC15A1 or SLC15A2 Closed in the default model.

3012. Transport of HisArgCys, Extracellular (MAR10819)
   H+ [extracellular] + Histidyl-Arginyl-Cysteine [extracellular] -> H+ [cytosol] + Histidyl-Arginyl-Cysteine [cytosol]
   Genes: SLC15A1 or SLC15A2 Closed in the default model.

3013. Transport of HisArgSer, Extracellular (MAR10820)
   H+ [extracellular] + Histidyl-Arginyl-Serine [extracellular] -> H+ [cytosol] + Histidyl-Arginyl-Serine [cytosol]
   Genes: SLC15A1 or SLC15A2 Closed in the default model.

3014. Transport of HisAsp, Extracellular (MAR10821)
   H+ [extracellular] + Histidyl-Aspartate [extracellular] -> H+ [cytosol] + Histidyl-Aspartate [cytosol]
   Genes: SLC15A1 or SLC15A2 Closed in the default model.

3015. Transport of HisCysCys, Extracellular (MAR10822)
   H+ [extracellular] + Histidyl-Cystyl-Cysteine [extracellular] -> H+ [cytosol] + Histidyl-Cystyl-Cysteine [cytosol]
   Genes: SLC15A1 or SLC15A2 Closed in the default model.

3016. Transport of HisGlnAla, Extracellular (MAR10823)
   H+ [extracellular] + Histidyl-Glutaminyl-Alanine [extracellular] -> H+ [cytosol] + Histidyl-Glutaminyl-Alanine [cytosol]
   Genes: SLC15A1 or SLC15A2 Closed in the default model.

3017. Transport of HisGlu, Extracellular (MAR10824)
   H+ [extracellular] + Histidyl-Glutamate [extracellular] -> H+ [cytosol] + Histidyl-Glutamate [cytosol]
   Genes: SLC15A1 or SLC15A2 Closed in the default model.

3018. Transport of HisGluGln, Extracellular (MAR10825)
   H+ [extracellular] + Histidyl-Glutamyl-Glutamine [extracellular] -> H+ [cytosol] + Histidyl-Glutamyl-Glutamine [cytosol]
   Genes: SLC15A1 or SLC15A2 Closed in the default model.

3019. Transport of HisGlyLys, Extracellular (MAR10826)
   H+ [extracellular] + Histidyl-Lysyl-Lysine [extracellular] -> H+ [cytosol] + Histidyl-Lysyl-Lysine [cytosol]
   Genes: SLC15A1 or SLC15A2 Closed in the default model.

3020. Transport of HisHisLys, Extracellular (MAR10827)
   H+ [extracellular] + Histidyl-Histidyl-Lysine [extracellular] -> H+ [cytosol] + Histidyl-Histidyl-Lysine [cytosol]
   Genes: SLC15A1 or SLC15A2 Closed in the default model.

3021. Transport of HisLysAla, Extracellular (MAR10828)
   H+ [extracellular] + Histidyl-Lysyl-Alanine [extracellular] -> H+ [cytosol] + Histidyl-Lysyl-Alanine [cytosol]
   Genes: SLC15A1 or SLC15A2 Closed in the default model.

3022. Transport of HisLysGlu, Extracellular (MAR10829)
   H+ [extracellular] + Histidyl-Lysyl-Glutamate [extracellular] -> H+ [cytosol] + Histidyl-Lysyl-Glutamate [cytosol]
   Genes: SLC15A1 or SLC15A2 Closed in the default model.

3023. Transport of HisLysIle, Extracellular (MAR10830)
   H+ [extracellular] + Histidyl-Lysyl-Isoleucine [extracellular] -> H+ [cytosol] + Histidyl-Lysyl-Isoleucine [cytosol]
   Genes: SLC15A1 or SLC15A2 Closed in the default model.

3024. Transport of HisLysThr, Extracellular (MAR10831)
   H+ [extracellular] + Histidyl-Lysyl-Threonine [extracellular] -> H+ [cytosol] + Histidyl-Lysyl-Threonine [cytosol]
   Genes: SLC15A1 or SLC15A2 Closed in the default model.

3025. Transport of HisLysVal, Extracellular (MAR10832)
   H+ [extracellular] + Histidyl-Lysyl-Valine [extracellular] -> H+ [cytosol] + Histidyl-Lysyl-Valine [cytosol]
   Genes: SLC15A1 or SLC15A2 Closed in the default model.

3026. Transport of HisMet, Extracellular (MAR10833)
   H+ [extracellular] + Histidyl-Methionine [extracellular] -> H+ [cytosol] + Histidyl-Methionine [cytosol]
   Genes: SLC15A1 or SLC15A2 Closed in the default model.

3027. Transport of HisMetGln, Extracellular (MAR10834)
   H+ [extracellular] + Histidyl-Methionyl-Glutamine [extracellular] -> H+ [cytosol] + Histidyl-Methionyl-Glutamine [cytosol]
   Genes: SLC15A1 or SLC15A2 Closed in the default model.

3028. Transport of HisPheArg, Extracellular (MAR10835)
   H+ [extracellular] + Histidyl-Phenylalanyl-Arginine [extracellular] -> H+ [cytosol] + Histidyl-Phenylalanyl-Arginine [cytosol]
   Genes: SLC15A1 or SLC15A2 Closed in the default model.

3029. Transport of HisProLys, Extracellular (MAR10836)
   H+ [extracellular] + Histidyl-Prolyl-Lysine [extracellular] -> H+ [cytosol] + Histidyl-Prolyl-Lysine [cytosol]
   Genes: SLC15A1 or SLC15A2 Closed in the default model.

3030. Transport of HisTrpHis, Extracellular (MAR10837)
   H+ [extracellular] + Histidyl-Tryptophanyl-Histidine [extracellular] -> H+ [cytosol] + Histidyl-Tryptophanyl-Histidine [cytosol]
   Genes: SLC15A1 or SLC15A2 Closed in the default model.

3031. Transport of IleArgIle, Extracellular (MAR10838)
   H+ [extracellular] + Isoleucyl-Arginyl-Isoleucine [extracellular] -> H+ [cytosol] + Isoleucyl-Arginyl-Isoleucine [cytosol]
   Genes: SLC15A1 or SLC15A2 Closed in the default model.

3032. Transport of IleAsnHis, Extracellular (MAR10839)
   H+ [extracellular] + Isoleucyl-Asparaginyl-Histidine [extracellular] -> H+ [cytosol] + Isoleucyl-Asparaginyl-Histidine [cytosol]
   Genes: SLC15A1 or SLC15A2 Closed in the default model.

3033. Transport of IleAsp, Extracellular (MAR10840)
   H+ [extracellular] + Isolecyl-Aspartate [extracellular] -> H+ [cytosol] + Isolecyl-Aspartate [cytosol]
   Genes: SLC15A1 or SLC15A2 Closed in the default model.

3034. Transport of IleGlnGlu, Extracellular (MAR10841)
   H+ [extracellular] + Isolecyl-Glutaminyl-Glutamate [extracellular] -> H+ [cytosol] + Isolecyl-Glutaminyl-Glutamate [cytosol]
   Genes: SLC15A1 or SLC15A2 Closed in the default model.

3035. Transport of IleGlyArg, Extracellular (MAR10842)
   H+ [extracellular] + Isolecyl-Glycyl-Arginine [extracellular] -> H+ [cytosol] + Isolecyl-Glycyl-Arginine [cytosol]
   Genes: SLC15A1 or SLC15A2 Closed in the default model.

3036. Transport of IleProLys, Extracellular (MAR10843)
   H+ [extracellular] + Isolecyl-Prolyl-Lysine [extracellular] -> H+ [cytosol] + Isolecyl-Prolyl-Lysine [cytosol]
   Genes: SLC15A1 or SLC15A2 Closed in the default model.

3037. Transport of IleSerArg, Extracellular (MAR10844)
   H+ [extracellular] + Isolecyl-Seryl-Arginine [extracellular] -> H+ [cytosol] + Isolecyl-Seryl-Arginine [cytosol]
   Genes: SLC15A1 or SLC15A2 Closed in the default model.

3038. Transport of IleTrptyr, Extracellular (MAR10845)
   H+ [extracellular] + Isolecyl-Tryptophanyl-Tyrosine [extracellular] -> H+ [cytosol] + Isolecyl-Tryptophanyl-Tyrosine [cytosol]
   Genes: SLC15A1 or SLC15A2 Closed in the default model.

3039. Transport of LeuAlaArg, Extracellular (MAR10846)
   H+ [extracellular] + Leucyl-Alanyl-Arginine [extracellular] -> H+ [cytosol] + Leucyl-Alanyl-Arginine [cytosol]
   Genes: SLC15A1 or SLC15A2 Closed in the default model.

3040. Transport of LeuAsnAsp, Extracellular (MAR10847)
   H+ [extracellular] + Leucyl-Asparaginyl-Aspartate [extracellular] -> H+ [cytosol] + Leucyl-Asparaginyl-Aspartate [cytosol]
   Genes: SLC15A1 or SLC15A2 Closed in the default model.